bin32.mdl (vicru93/Community-scale-metabolic-modelling-in-AD): Phenylalanine, tyrosine and tryptophan biosynthesis
Organism: an organism or community that the file does not name
17 reactions and 23 genes.
The model file names no subsystems; reactions are grouped by the subsystem or pathway that their identifiers have in BiGG, VMH, KEGG or MetaCyc, so a group may be only a fragment of its pathway.

reaction | equation | compartment | EC | gene rule | PMID
rxn01740_c0: Shikimate:NADP+ 3-oxidoreductase | NADP + Shikimate <-> NADPH + H+ + 3-Dehydroshikimate | cytosol | 1.1.1.282, 1.1.1.25 | bin32_IDBA_re-assembly_contigs.fa_assembly.RAST.CDS.433 and bin32_IDBA_re-assembly_contigs.fa_assembly.RAST.CDS.433_mRNA | -
rxn01270_c0: L-arogenate:2-oxoglutarate aminotransferase | Oxaloacetate + Pretyrosine <-> L-Aspartate + Prephenate | cytosol | 2.6.1.57, 2.6.1.78 | bin32_IDBA_re-assembly_contigs.fa_assembly.RAST.CDS.1200 | -
rxn01268_c0: Prephenate:NAD+ oxidoreductase(decarboxylating) | NAD + Prephenate -> NADH + CO2 + p-hydroxyphenylpyruvate | cytosol | 1.3.1.12 | bin32_IDBA_re-assembly_contigs.fa_assembly.RAST.CDS.1202 or (bin32_IDBA_re-assembly_contigs.fa_assembly.RAST.CDS.1724_mRNA and bin32_IDBA_re-assembly_contigs.fa_assembly.RAST.CDS.1724) | -
rxn01269_c0: Prephenate:NADP+ oxidoreductase(decarboxylating) | NADP + Prephenate -> NADPH + CO2 + p-hydroxyphenylpyruvate | cytosol | 1.3.1.13 | bin32_IDBA_re-assembly_contigs.fa_assembly.RAST.CDS.1202 | -
rxn01000_c0: prephenate hydro-lyase (decarboxylating; phenylpyruvate-forming) | H+ + Prephenate -> H2O + CO2 + Phenylpyruvate | cytosol | 4.2.1.51, 4.2.1.91 | (bin32_IDBA_re-assembly_contigs.fa_assembly.RAST.CDS.1199_mRNA and bin32_IDBA_re-assembly_contigs.fa_assembly.RAST.CDS.1199) or bin32_IDBA_re-assembly_contigs.fa_assembly.RAST.CDS.1201 | -
rxn00791_c0: N-(5-Phospho-D-ribosyl)anthranilate:pyrophosphate phosphoribosyl-transferase | Anthranilate + PRPP -> PPi + H+ + N-5-phosphoribosyl-anthranilate | cytosol | 2.4.2.18 | bin32_IDBA_re-assembly_contigs.fa_assembly.RAST.CDS.1253_mRNA and bin32_IDBA_re-assembly_contigs.fa_assembly.RAST.CDS.1253 | -
rxn02508_c0: N-(5-Phospho-beta-D-ribosyl)anthranilate ketol-isomerase | N-5-phosphoribosyl-anthranilate <-> 1-(2-carboxyphenylamino)-1-deoxyribulose 5-phosphate | cytosol | 5.3.1.24 | bin32_IDBA_re-assembly_contigs.fa_assembly.RAST.CDS.1251_mRNA and bin32_IDBA_re-assembly_contigs.fa_assembly.RAST.CDS.1251 | -
rxn02507_c0: 1-(2-Carboxyphenylamino)-1-deoxy-D-ribulose-5-phosphate carboxy-lyase(cyclizing) | H+ + 1-(2-carboxyphenylamino)-1-deoxyribulose 5-phosphate -> H2O + CO2 + Indoleglycerol phosphate | cytosol | 4.1.1.48 | bin32_IDBA_re-assembly_contigs.fa_assembly.RAST.CDS.1252 and bin32_IDBA_re-assembly_contigs.fa_assembly.RAST.CDS.1252_mRNA | -
rxn01682_c0: (1S,2R)-1-C-(indol-3-yl)glycerol 3-phosphate D-glyceraldehyde-3-phosphate-lyase | Indoleglycerol phosphate <-> Glyceraldehyde3-phosphate + indol | cytosol | 4.2.1.20, 4.1.2.8 | bin32_IDBA_re-assembly_contigs.fa_assembly.RAST.CDS.1250 and bin32_IDBA_re-assembly_contigs.fa_assembly.RAST.CDS.1250_mRNA | -
rxn00474_c0: L-serine hydro-lyase (adding indole; L-tryptophan-forming) | L-Serine + indol -> H2O + L-Tryptophan | cytosol | 4.2.1.122, 4.2.1.20 | bin32_IDBA_re-assembly_contigs.fa_assembly.RAST.CDS.1250 and bin32_IDBA_re-assembly_contigs.fa_assembly.RAST.CDS.1250_mRNA | -
rxn01332_c0: Phosphoenolpyruvate:D-erythrose-4-phosphate C-(1-carboxyvinyl)transferase (phosphate hydrolysing, 2-carboxy-2-oxoethyl-forming) | H2O + Phosphoenolpyruvate + D-Erythrose4-phosphate -> Phosphate + DAHP | cytosol | 4.1.2.15, 2.5.1.54 | bin32_IDBA_re-assembly_contigs.fa_assembly.RAST.CDS.1201 | -
rxn02212_c0: 2-Dehydro-3-deoxy-D-arabino-heptonate 7-phosphate phosphate-lyase (cyclyzing) | DAHP -> Phosphate + 5-Dehydroquinate | cytosol | 4.2.3.4 | bin32_IDBA_re-assembly_contigs.fa_assembly.RAST.CDS.370 and bin32_IDBA_re-assembly_contigs.fa_assembly.RAST.CDS.370_mRNA | -
rxn02213_c0: 3-Dehydroquinate hydro-lyase | 5-Dehydroquinate -> H2O + 3-Dehydroshikimate | cytosol | 4.2.1.10 | bin32_IDBA_re-assembly_contigs.fa_assembly.RAST.CDS.232_mRNA and bin32_IDBA_re-assembly_contigs.fa_assembly.RAST.CDS.232 | -
rxn01739_c0: ATP:shikimate 3-phosphotransferase | ATP + Shikimate -> ADP + H+ + 3-phosphoshikimate | cytosol | 2.7.1.71 | - | -
rxn02476_c0: Phosphoenolpyruvate:3-phosphoshikimate 5-O-(1-carboxyvinyl)-transferase | Phosphoenolpyruvate + 3-phosphoshikimate <-> Phosphate + 5-O--1-Carboxyvinyl-3-phosphoshikimate | cytosol | 2.5.1.19 | bin32_IDBA_re-assembly_contigs.fa_assembly.RAST.CDS.1724_mRNA and bin32_IDBA_re-assembly_contigs.fa_assembly.RAST.CDS.1724 | -
rxn01255_c0: 5-O-(1-Carboxyvinyl)-3-phosphoshikimate phosphate-lyase (chorismate-forming) | 5-O--1-Carboxyvinyl-3-phosphoshikimate -> Phosphate + Chorismate | cytosol | 4.2.3.5 | bin32_IDBA_re-assembly_contigs.fa_assembly.RAST.CDS.184 and bin32_IDBA_re-assembly_contigs.fa_assembly.RAST.CDS.184_mRNA | -
rxn01256_c0: Chorismate pyruvatemutase | Chorismate -> Prephenate | cytosol | 5.4.99.5 | (bin32_IDBA_re-assembly_contigs.fa_assembly.RAST.CDS.1199_mRNA and bin32_IDBA_re-assembly_contigs.fa_assembly.RAST.CDS.1199) or bin32_IDBA_re-assembly_contigs.fa_assembly.RAST.CDS.1201 | -